A KEGG organism pathway
Organism: Komagataeibacter medellinensis (Prokaryotes > Bacteria > Alphaproteobacteria > Komagataeibacter) (part 2 of 2)
Derived from the reference map by orthology, which does not show that the pathway is active here.

Further reactions
* Acetyl-CoA <=> Malonyl-CoA. ATP + Acetyl-CoA + HCO3- <=> ADP + Orthophosphate + Malonyl-CoA (R00742, EC 6.4.1.2). Catalysed by acetyl-CoA carboxylase, biotin carboxylase subunit: GLX_19250; acetyl-CoA carboxylase carboxyl transferase subunit alpha: GLX_25560; acetyl-CoA carboxylase carboxyl transferase subunit beta: GLX_18340; acetyl-CoA carboxylase biotin carboxyl carrier protein: GLX_19260.
* Acetaldehyde <=> Acetate. Acetaldehyde + NAD+ + H2O <=> Acetate + NADH + H+ (R00710, EC 1.2.1.3). Catalysed by aldehyde dehydrogenase (NAD+): GLX_00700.
* Acetate <=> Acetyl-CoA. ATP + Acetate + CoA <=> AMP + Diphosphate + Acetyl-CoA (R00235, EC 6.2.1.1). Catalysed by acetyl-CoA synthetase: GLX_01120.
* cis-beta-D-Glucosyl-2-hydroxycinnamate <=> cis-2-Hydroxycinnamate. cis-beta-D-Glucosyl-2-hydroxycinnamate + H2O <=> cis-2-Hydroxycinnamate + D-Glucose (R04998, EC 3.2.1.21). Catalysed by beta-glucosidase: GLX_23850, GLX_25110.
* Acetaldehyde <=> Acetate. Acetaldehyde + NADP+ + H2O <=> Acetate + NADPH + H+ (R00711, EC 1.2.1.-). Catalysed by aldehyde dehydrogenase: GLX_11750.
* Malonyl-CoA <=> Dodecanoyl-[acyl-carrier protein]. Malonyl-CoA + Acetyl-CoA <=> Dodecanoyl-[acyl-carrier protein] (R11671). Catalysed by 3-oxoacyl-[acyl-carrier protein] reductase: GLX_00400, GLX_06520; enoyl-[acyl-carrier protein] reductase I: GLX_06170; [acyl-carrier-protein] S-malonyltransferase: GLX_00390.
* L-Aspartate <=> Oxaloacetate. L-Aspartate + 2-Oxoglutarate <=> Oxaloacetate + L-Glutamate (R00355, EC 2.6.1.1). Catalysed by aspartate aminotransferase: GLX_09460, GLX_09470.
* Pyruvate <=> Phosphoenolpyruvate. ATP + Pyruvate <=> ADP + Phosphoenolpyruvate (R00200, EC 2.7.1.40). Catalysed by pyruvate kinase: GLX_01730, GLX_17590.
* Pyruvate <=> Acetyl-CoA. Pyruvate + CoA + NAD+ <=> Acetyl-CoA + CO2 + NADH + H+ (R00209, EC 1.2.1.104). Catalysed by pyruvate dehydrogenase E1 component subunit alpha: GLX_07560; pyruvate dehydrogenase E1 component subunit beta: GLX_07550; dihydrolipoyl dehydrogenase: GLX_07530, GLX_19840; pyruvate dehydrogenase E2 component (dihydrolipoyllysine-residue acetyltransferase): GLX_07540, GLX_27630.
* 3,4-Dihydroxy-L-phenylalanine <=> Dopamine. 3,4-Dihydroxy-L-phenylalanine <=> Dopamine + CO2 (R02080, EC 4.1.1.28). Catalysed by aromatic-L-amino-acid/L-tryptophan decarboxylase: GLX_05560.
* Dopamine <=> 3,4-Dihydroxyphenylacetaldehyde. Dopamine + H2O + Oxygen <=> 3,4-Dihydroxyphenylacetaldehyde + Ammonia + Hydrogen peroxide (R04300, EC 1.4.3.4). Catalysed by monoamine oxidase: GLX_01410.
* L-Tyrosine <=> 3-(4-Hydroxyphenyl)pyruvate. L-Tyrosine + 2-Oxoglutarate <=> 3-(4-Hydroxyphenyl)pyruvate + L-Glutamate (R00734, EC 2.6.1.1, 2.6.1.9). Catalysed by aspartate aminotransferase: GLX_09460, GLX_09470; histidinol-phosphate aminotransferase: GLX_20670.
* L-Tyrosine <=> Tyramine. L-Tyrosine <=> Tyramine + CO2 (R00736, EC 4.1.1.28). Catalysed by aromatic-L-amino-acid/L-tryptophan decarboxylase: GLX_05560.
* Dimethylallyl diphosphate <=> tRNA containing 6-isopentenyladenosine. Dimethylallyl diphosphate + tRNA adenine <=> Diphosphate + tRNA containing 6-isopentenyladenosine (R01122, EC 2.5.1.75). Catalysed by tRNA dimethylallyltransferase: GLX_16860.
* Dimethylallyl diphosphate <=> 1-Hydroxy-2-methyl-2-butenyl 4-diphosphate. Dimethylallyl diphosphate + 2 Oxidized ferredoxin + H2O <=> 1-Hydroxy-2-methyl-2-butenyl 4-diphosphate + 2 Reduced ferredoxin + 2 H+ (R08210, EC 1.17.7.4). Catalysed by 4-hydroxy-3-methylbut-2-en-1-yl diphosphate reductase: GLX_09340.
* Menaquinone <=> Menaquinol. Menaquinone + H+ + NADH <=> Menaquinol + NAD+ (R02964, EC 1.6.5.2). Catalysed by NAD(P)H dehydrogenase (quinone): GLX_23460; NAD(P)H dehydrogenase (quinone): GLX_03640, GLX_23220.
* Phylloquinol <=> Phylloquinone. Phylloquinone + NADH + H+ <=> Phylloquinol + NAD+ (R03816, EC 1.6.5.2). Catalysed by NAD(P)H dehydrogenase (quinone): GLX_23460; NAD(P)H dehydrogenase (quinone): GLX_03640, GLX_23220.
* (S)-2-Acetolactate <=> (R)-Acetoin. (S)-2-Acetolactate <=> (R)-Acetoin + CO2 (R02948, EC 4.1.1.5). Catalysed by acetolactate decarboxylase: GLX_13700.
* 2-Oxoglutarate <=> Succinyl-CoA. 2-Oxoglutarate + CoA + NAD+ <=> Succinyl-CoA + CO2 + NADH + H+ (R08549, EC 1.2.1.105). Catalysed by 2-oxoglutarate dehydrogenase E1 component: GLX_19820; dihydrolipoyl dehydrogenase: GLX_07530, GLX_19840; 2-oxoglutarate dehydrogenase E2 component (dihydrolipoamide succinyltransferase): GLX_19830.
* L-Glutamate <=> 2-Oxoglutarate. 2 L-Glutamate + NADP+ <=> L-Glutamine + 2-Oxoglutarate + NADPH + H+ (R00114, EC 1.4.1.13). Catalysed by glutamate synthase (NADPH) large chain: GLX_26120; glutamate synthase (NADPH) small chain: GLX_26110.
* L-Glutamate <=> L-Glutamyl 5-phosphate. ATP + L-Glutamate <=> ADP + L-Glutamyl 5-phosphate (R00239, EC 2.7.2.11). Catalysed by glutamate 5-kinase: GLX_08090.
* L-Glutamate <=> N-Acetyl-L-glutamate. Acetyl-CoA + L-Glutamate <=> CoA + N-Acetyl-L-glutamate (R00259, EC 2.3.1.1). Catalysed by glutamate N-acetyltransferase / amino-acid N-acetyltransferase: GLX_13490.
* N-Acetyl-L-glutamate <=> N-Acetyl-L-glutamate 5-phosphate. ATP + N-Acetyl-L-glutamate <=> ADP + N-Acetyl-L-glutamate 5-phosphate (R02649, EC 2.7.2.8). Catalysed by acetylglutamate kinase: GLX_25950.
* Uroporphyrinogen I <=> Coproporphyrinogen I. Uroporphyrinogen I <=> Coproporphyrinogen I + 4 CO2 (R04972, EC 4.1.1.37). Catalysed by uroporphyrinogen decarboxylase: GLX_17950.
* Heme <=> Heme O. Heme + H2O + trans,trans-Farnesyl diphosphate <=> Heme O + Diphosphate (R07411, EC 2.5.1.141). Catalysed by heme o synthase: GLX_26210.
* Heme O <=> Heme A. Heme O + H2O + 2 Acceptor <=> Heme A + 2 Reduced acceptor (R07412, EC 1.17.99.9). Catalysed by heme a synthase: GLX_10080.
* 3-Phospho-D-glycerate <=> 3-Phospho-D-glyceroyl phosphate. ATP + 3-Phospho-D-glycerate <=> ADP + 3-Phospho-D-glyceroyl phosphate (R01512, EC 2.7.2.3). Catalysed by phosphoglycerate kinase: GLX_24630.
* 3-Phospho-D-glycerate <=> 3-Phosphonooxypyruvate. 3-Phospho-D-glycerate + NAD+ <=> 3-Phosphonooxypyruvate + NADH + H+ (R01513, EC 1.1.1.95). Catalysed by D-3-phosphoglycerate dehydrogenase / 2-oxoglutarate reductase: GLX_05420.
* L-Serine <=> Pyruvate. L-Serine <=> Pyruvate + Ammonia (R00220, EC 4.3.1.19). Catalysed by threonine dehydratase: GLX_10030.
* L-Serine <=> O-Phospho-L-serine. O-Phospho-L-serine + H2O <=> L-Serine + Orthophosphate (R00582, EC 3.1.3.3). Catalysed by phosphoserine phosphatase: GLX_16870.
* O-Phospho-L-serine <=> 3-Phosphonooxypyruvate. O-Phospho-L-serine + 2-Oxoglutarate <=> 3-Phosphonooxypyruvate + L-Glutamate (R04173, EC 2.6.1.52). Catalysed by phosphoserine aminotransferase: GLX_24980.
* L-Cystathionine <=> L-Homocysteine. L-Cystathionine + H2O <=> L-Homocysteine + Ammonia + Pyruvate (R01286, EC 4.4.1.13). Catalysed by cysteine-S-conjugate beta-lyase: GLX_07300.
* L-Homocysteine <=> L-Methionine. 5-Methyltetrahydrofolate + L-Homocysteine <=> Tetrahydrofolate + L-Methionine (R00946, EC 2.1.1.13). Catalysed by 5-methyltetrahydrofolate--homocysteine methyltransferase: GLX_20300.
* 2-(2'-Methylthio)ethylmalic acid <=> 3-(2'-Methylthio)ethylmalic acid (R08620, EC 4.2.1.170). Catalysed by 3-isopropylmalate/(R)-2-methylmalate dehydratase large subunit: GLX_09190.
* 2-Oxo-5-methylthiopentanoic acid <=> Homomethionine. 2-Oxo-5-methylthiopentanoic acid + L-Amino acid <=> Homomethionine + 2-Oxo acid (R08622, EC 2.6.1.-). Catalysed by branched-chain amino acid aminotransferase: GLX_17830, GLX_20070.
* L-Homocysteine <=> L-Methionine. 5-Methyltetrahydropteroyltri-L-glutamate + L-Homocysteine <=> Tetrahydropteroyltri-L-glutamate + L-Methionine (R04405, EC 2.1.1.14). Catalysed by 5-methyltetrahydropteroyltriglutamate--homocysteine methyltransferase: GLX_12020, GLX_12060, GLX_29450.
* D-Glycerate <=> 2-Phospho-D-glycerate. D-Glycerate + ATP <=> 2-Phospho-D-glycerate + ADP (R08572, EC 2.7.1.165). Catalysed by glycerate 2-kinase: GLX_24720.
* 2-Phospho-D-glycerate <=> Phosphoenolpyruvate. 2-Phospho-D-glycerate <=> Phosphoenolpyruvate + H2O (R00658, EC 4.2.1.11). Catalysed by enolase 1/2/3: GLX_05920.
* 2-Phospho-D-glycerate <=> 3-Phospho-D-glycerate (R01518, EC 5.4.2.12). Catalysed by 2,3-bisphosphoglycerate-independent phosphoglycerate mutase: GLX_10130.
* Ammonia <=> L-Glutamine. L-Glutamine + H2O <=> L-Glutamate + Ammonia (R00256, EC 3.5.1.2, 6.3.5.5). Catalysed by carbamoyl-phosphate synthase large subunit: GLX_10010; carbamoyl-phosphate synthase small subunit: GLX_10000; phosphoribosylformylglycinamidine synthase subunit PurQ / glutaminase: GLX_07400.
* L-Proline <=> (S)-1-Pyrroline-5-carboxylate. L-Proline + NAD+ <=> (S)-1-Pyrroline-5-carboxylate + NADH + H+ (R01248, EC 1.5.1.2). Catalysed by pyrroline-5-carboxylate reductase: GLX_22030.
* L-Proline <=> (S)-1-Pyrroline-5-carboxylate. L-Proline + NADP+ <=> (S)-1-Pyrroline-5-carboxylate + NADPH + H+ (R01251, EC 1.5.1.2). Catalysed by pyrroline-5-carboxylate reductase: GLX_22030.
* ATP + Glycerol <=> ADP + sn-Glycerol 3-phosphate (R00847, EC 2.7.1.30). Catalysed by glycerol kinase: GLX_02110, GLX_02860.
* ATP + Glycerone <=> ADP + Glycerone phosphate (R01011, EC 2.7.1.29). Catalysed by glycerone kinase: GLX_05270.
* Links D-Glyceraldehyde and D-Glycerate. D-Glyceraldehyde + NAD+ + H2O <=> D-Glycerate + NADH + H+ (R01752, EC 1.2.1.3). Catalysed by aldehyde dehydrogenase (NAD+): GLX_00700.
* Phosphatidate <=> CDP-diacylglycerol. CDP-diacylglycerol + H2O <=> CMP + Phosphatidate (R01797, EC 3.6.1.26). Catalysed by CDP-diacylglycerol pyrophosphatase: GLX_01770.
* CDP-diacylglycerol <=> Phosphatidylserine. CDP-diacylglycerol + L-Serine <=> CMP + Phosphatidylserine (R01800, EC 2.7.8.8). Catalysed by CDP-diacylglycerol---serine O-phosphatidyltransferase: GLX_09730.
* Phosphatidylserine <=> Phosphatidylethanolamine. Phosphatidylserine <=> Phosphatidylethanolamine + CO2 (R02055, EC 4.1.1.65). Catalysed by phosphatidylserine decarboxylase: GLX_09720.
* Phosphatidate <=> CDP-diacylglycerol. CTP + Phosphatidate <=> Diphosphate + CDP-diacylglycerol (R01799, EC 2.7.7.41). Catalysed by phosphatidate cytidylyltransferase: GLX_25800.
* Phosphatidate <=> 1-Acyl-sn-glycerol 3-phosphate. Phosphatidate + CoA <=> 1-Acyl-sn-glycerol 3-phosphate + Acyl-CoA (R02241, EC 2.3.1.51). Catalysed by 1-acyl-sn-glycerol-3-phosphate acyltransferase: GLX_09680.
* Phosphatidylethanolamine <=> Phosphatidyl-N-methylethanolamine. S-Adenosyl-L-methionine + Phosphatidylethanolamine <=> S-Adenosyl-L-homocysteine + Phosphatidyl-N-methylethanolamine (R02056, EC 2.1.1.17). Catalysed by phosphatidylethanolamine/phosphatidyl-N-methylethanolamine N-methyltransferase: GLX_26190.
* Phosphatidyl-N-methylethanolamine <=> Phosphatidyl-N-dimethylethanolamine. S-Adenosyl-L-methionine + Phosphatidyl-N-methylethanolamine <=> S-Adenosyl-L-homocysteine + Phosphatidyl-N-dimethylethanolamine (R03424, EC 2.1.1.71). Catalysed by phosphatidylethanolamine/phosphatidyl-N-methylethanolamine N-methyltransferase: GLX_26190.
* Phosphatidyl-N-dimethylethanolamine <=> Phosphatidylcholine. S-Adenosyl-L-methionine + Phosphatidyl-N-dimethylethanolamine <=> S-Adenosyl-L-homocysteine + Phosphatidylcholine (R01320, EC 2.1.1.71). Catalysed by phosphatidylethanolamine/phosphatidyl-N-methylethanolamine N-methyltransferase: GLX_26190.
* ADP <=> ATP. ATP + NDP <=> ADP + Nucleoside triphosphate (R00331, EC 2.7.4.6). Catalysed by nucleoside-diphosphate kinase: GLX_26820.
* L-Glutamate 5-semialdehyde <=> L-Glutamyl 5-phosphate. L-Glutamate 5-semialdehyde + Orthophosphate + NADP+ <=> L-Glutamyl 5-phosphate + NADPH + H+ (R03313, EC 1.2.1.41). Catalysed by glutamate-5-semialdehyde dehydrogenase: proA (GLX_22160).
* N-Acetyl-L-glutamate 5-semialdehyde <=> N-Acetyl-L-glutamate 5-phosphate. N-Acetyl-L-glutamate 5-semialdehyde + Orthophosphate + NADP+ <=> N-Acetyl-L-glutamate 5-phosphate + NADPH + H+ (R03443, EC 1.2.1.38). Catalysed by N-acetyl-gamma-glutamyl-phosphate reductase: GLX_24970.
* L-Ornithine <=> Putrescine. L-Ornithine <=> Putrescine + CO2 (R00670, EC 4.1.1.17). Catalysed by ornithine decarboxylase: GLX_19300.
* S-Adenosylmethioninamine + Putrescine <=> Spermidine. S-Adenosylmethioninamine + Putrescine <=> 5'-Methylthioadenosine + Spermidine (R01920, EC 2.5.1.16). Catalysed by spermidine synthase: GLX_24480.
* sn-Glycerol 3-phosphate <=> Glycerone phosphate. sn-Glycerol 3-phosphate + NAD+ <=> Glycerone phosphate + NADH + H+ (R00842, EC 1.1.1.94). Catalysed by glycerol-3-phosphate dehydrogenase (NAD(P)+): GLX_26340.
* sn-Glycerol 3-phosphate <=> Glycerone phosphate. sn-Glycerol 3-phosphate + NADP+ <=> Glycerone phosphate + NADPH + H+ (R00844, EC 1.1.1.94). Catalysed by glycerol-3-phosphate dehydrogenase (NAD(P)+): GLX_26340.
* sn-Glycerol 3-phosphate <=> Glycerone phosphate. sn-Glycerol 3-phosphate + FAD <=> Glycerone phosphate + FADH2 (R00848, EC 1.1.5.3). Catalysed by glycerol-3-phosphate dehydrogenase: GLX_02850.
* sn-Glycerol 3-phosphate <=> 1-Acyl-sn-glycerol 3-phosphate. Acyl phosphate + sn-Glycerol 3-phosphate <=> 1-Acyl-sn-glycerol 3-phosphate + Orthophosphate (R12241, EC 2.3.1.275). Catalysed by acyl phosphate:glycerol-3-phosphate acyltransferase: GLX_12480.
* D-Ribulose 5-phosphate <=> D-Xylulose 5-phosphate (R01529, EC 5.1.3.1). Catalysed by ribulose-phosphate 3-epimerase: GLX_23930.
* 2-Polyprenyl-6-methoxyphenol <=> 2-Polyprenyl-6-methoxy-1,4-benzoquinone. 2-Polyprenyl-6-methoxyphenol + Oxygen <=> 2-Polyprenyl-6-methoxy-1,4-benzoquinone + H2O (R08773, EC 1.14.13.-). Catalysed by 2-octaprenyl-6-methoxyphenol hydroxylase: GLX_24210.
* 2-Polyprenyl-6-methoxy-1,4-benzoquinone <=> 2-Polyprenyl-3-methyl-6-methoxy-1,4-benzoquinone. 2-Polyprenyl-6-methoxy-1,4-benzoquinone + S-Adenosyl-L-methionine <=> 2-Polyprenyl-3-methyl-6-methoxy-1,4-benzoquinone + S-Adenosyl-L-homocysteine (R08774). Catalysed by demethylmenaquinone methyltransferase / 2-methoxy-6-polyprenyl-1,4-benzoquinol methylase: GLX_28090.
* D-Fructose 1,6-bisphosphate <=> Glycerone phosphate + D-Glyceraldehyde 3-phosphate (R01068, EC 4.1.2.13). Catalysed by fructose-bisphosphate aldolase, class I: GLX_02230; fructose-bisphosphate aldolase, class II: GLX_02880.
* D-Glyceraldehyde 3-phosphate <=> Glycerone phosphate (R01015, EC 5.3.1.1). Catalysed by triosephosphate isomerase (TIM): GLX_07630.
* D-Glyceraldehyde 3-phosphate <=> 3-Phospho-D-glyceroyl phosphate. D-Glyceraldehyde 3-phosphate + Orthophosphate + NAD+ <=> 3-Phospho-D-glyceroyl phosphate + NADH + H+ (R01061, EC 1.2.1.12). Catalysed by glyceraldehyde 3-phosphate dehydrogenase (phosphorylating): GLX_24640.
* D-Glyceraldehyde 3-phosphate + D-Fructose 6-phosphate <=> D-Erythrose 4-phosphate + D-Xylulose 5-phosphate. D-Fructose 6-phosphate + D-Glyceraldehyde 3-phosphate <=> D-Erythrose 4-phosphate + D-Xylulose 5-phosphate (R01067, EC 2.2.1.1). Catalysed by transketolase: GLX_20700, GLX_24650.
* D-Glyceraldehyde 3-phosphate + Sedoheptulose 7-phosphate <=> D-Xylulose 5-phosphate + D-Ribose 5-phosphate. Sedoheptulose 7-phosphate + D-Glyceraldehyde 3-phosphate <=> D-Ribose 5-phosphate + D-Xylulose 5-phosphate (R01641, EC 2.2.1.1). Catalysed by transketolase: GLX_20700, GLX_24650.
* D-Ribose 5-phosphate <=> 5-Phospho-alpha-D-ribose 1-diphosphate. ATP + D-Ribose 5-phosphate <=> AMP + 5-Phospho-alpha-D-ribose 1-diphosphate (R01049, EC 2.7.6.1). Catalysed by ribose-phosphate pyrophosphokinase: GLX_22110.
* D-Ribose 5-phosphate <=> D-Ribulose 5-phosphate (R01056, EC 5.3.1.6). Catalysed by ribose 5-phosphate isomerase A: GLX_20770.
* D-Glyceraldehyde 3-phosphate + Sedoheptulose 7-phosphate <=> D-Erythrose 4-phosphate + D-Fructose 6-phosphate. Sedoheptulose 7-phosphate + D-Glyceraldehyde 3-phosphate <=> D-Erythrose 4-phosphate + D-Fructose 6-phosphate (R08575, EC 2.2.1.2). Catalysed by transaldolase / glucose-6-phosphate isomerase: GLX_20710.
* D-Fructose 6-phosphate <=> D-Fructose 1,6-bisphosphate. D-Fructose 1,6-bisphosphate + H2O <=> D-Fructose 6-phosphate + Orthophosphate (R00762, EC 3.1.3.11). Catalysed by fructose-1,6-bisphosphatase II / sedoheptulose-1,7-bisphosphatase: GLX_02870.
* 2-Oxoadipate <=> Glutaryl-CoA. 2-Oxoadipate + CoA + NAD+ <=> Glutaryl-CoA + CO2 + NADH + H+ (R01933, EC 1.2.1.-). Catalysed by dihydrolipoyl dehydrogenase: GLX_07530, GLX_19840; 2-oxoglutarate dehydrogenase E2 component (dihydrolipoamide succinyltransferase): GLX_19830.
* Indole <=> L-Tryptophan. L-Serine + Indole <=> L-Tryptophan + H2O (R00674, EC 4.2.1.20). Catalysed by tryptophan synthase alpha chain: GLX_18350; tryptophan synthase beta chain: GLX_18360.
* S-Adenosyl-L-methionine <=> S-Adenosylmethioninamine. S-Adenosyl-L-methionine + H+ <=> S-Adenosylmethioninamine + CO2 (R00178, EC 4.1.1.50). Catalysed by S-adenosylmethionine decarboxylase: GLX_24470.
* Prephenate <=> 3-(4-Hydroxyphenyl)pyruvate. Prephenate + NAD+ <=> 3-(4-Hydroxyphenyl)pyruvate + CO2 + NADH + H+ (R01728, EC 1.3.1.12). Catalysed by cyclohexadieny/prephenate dehydrogenase: GLX_17400.
* Isocitrate <=> 2-Oxoglutarate. Isocitrate + NAD+ <=> 2-Oxoglutarate + CO2 + NADH + H+ (R00709, EC 1.1.1.41). Catalysed by isocitrate dehydrogenase (NAD+): GLX_27020.
* Isocitrate <=> Oxalosuccinate. Isocitrate + NADP+ <=> Oxalosuccinate + NADPH + H+ (R01899, EC 1.1.1.42). Catalysed by isocitrate dehydrogenase: GLX_15100.
* Oxalosuccinate <=> 2-Oxoglutarate. Oxalosuccinate <=> 2-Oxoglutarate + CO2 (R00268, EC 1.1.1.42). Catalysed by isocitrate dehydrogenase: GLX_15100.
* (S)-Malate <=> Oxaloacetate. (S)-Malate + Quinone <=> Oxaloacetate + Hydroquinone (R00361, EC 1.1.5.4). Catalysed by malate dehydrogenase (quinone): GLX_25680.
* (S)-Malate <=> Fumarate. (S)-Malate <=> Fumarate + H2O (R01082, EC 4.2.1.2). Catalysed by fumarate hydratase, class I: GLX_20450; fumarate hydratase, class II: GLX_16350.
* D-Glucose 1-phosphate <=> ADP-glucose. ADP-glucose + H2O <=> AMP + D-Glucose 1-phosphate (R00951, EC 3.6.1.21). Catalysed by ADP-sugar diphosphatase: GLX_04130.
* D-Glucose 1-phosphate <=> alpha-D-Glucose 6-phosphate (R00959, EC 5.4.2.2). Catalysed by phosphoglucomutase: GLX_05310.
* alpha-D-Glucose 6-phosphate <=> beta-D-Glucose 6-phosphate (R02739, EC 5.3.1.9). Catalysed by transaldolase / glucose-6-phosphate isomerase: GLX_20710.
* beta-D-Glucose 6-phosphate <=> D-Glucono-1,5-lactone 6-phosphate. beta-D-Glucose 6-phosphate + NADP+ <=> D-Glucono-1,5-lactone 6-phosphate + NADPH + H+ (R02736, EC 1.1.1.363, 1.1.1.49). Catalysed by glucose-6-phosphate 1-dehydrogenase: GLX_08120, GLX_19760, GLX_20730.
* D-Glucono-1,5-lactone 6-phosphate <=> 6-Phospho-D-gluconate. D-Glucono-1,5-lactone 6-phosphate + H2O <=> 6-Phospho-D-gluconate (R02035, EC 3.1.1.31). Catalysed by 6-phosphogluconolactonase: GLX_20760; 6-phosphogluconolactonase: GLX_05720.
* 6-Phospho-D-gluconate <=> D-Ribulose 5-phosphate. 6-Phospho-D-gluconate + NADP+ <=> D-Ribulose 5-phosphate + CO2 + NADPH + H+ (R01528, EC 1.1.1.44). Catalysed by 6-phosphogluconate dehydrogenase: GLX_20720.
* 6-Phospho-D-gluconate <=> D-Ribulose 5-phosphate. 6-Phospho-D-gluconate + NAD+ <=> D-Ribulose 5-phosphate + CO2 + NADH + H+ (R10221, EC 1.1.1.343). Catalysed by 6-phosphogluconate dehydrogenase: GLX_20720.
* beta-D-Glucose 6-phosphate <=> D-Glucono-1,5-lactone 6-phosphate. beta-D-Glucose 6-phosphate + NAD+ <=> D-Glucono-1,5-lactone 6-phosphate + NADH + H+ (R10907, EC 1.1.1.363). Catalysed by glucose-6-phosphate 1-dehydrogenase: GLX_08120, GLX_19760, GLX_20730.
* alpha-D-Glucose 6-phosphate <=> beta-D-Fructose 6-phosphate (R02740, EC 5.3.1.9). Catalysed by transaldolase / glucose-6-phosphate isomerase: GLX_20710.
* alpha-D-Glucose 6-phosphate <=> D-Fructose 6-phosphate (R13199, EC 5.3.1.9). Catalysed by transaldolase / glucose-6-phosphate isomerase: GLX_20710.
* D-Glucose 1-phosphate <=> D-Glucose 6-phosphate (R08639, EC 5.4.2.2). Catalysed by phosphoglucomutase: GLX_05310.
* D-Glucose 6-phosphate <=> D-Glucose. ATP + D-Glucose <=> ADP + D-Glucose 6-phosphate (R00299, EC 2.7.1.2). Catalysed by glucokinase: GLX_27370.
* D-Glucono-1,5-lactone <=> D-Gluconic acid. D-Glucono-1,5-lactone + H2O <=> D-Gluconic acid (R01519, EC 3.1.1.17). Catalysed by gluconolactonase: GLX_16340.
* D-Gluconic acid <=> 6-Phospho-D-gluconate. ATP + D-Gluconic acid <=> ADP + 6-Phospho-D-gluconate (R01737, EC 2.7.1.12). Catalysed by gluconokinase: GLX_09430, GLX_12250, GLX_20780.
* D-Glucose <=> D-Glucono-1,5-lactone. D-Glucose + Ubiquinone <=> D-Glucono-1,5-lactone + Ubiquinol (R06620, EC 1.1.5.2). Catalysed by quinoprotein glucose dehydrogenase: GLX_05970.
* D-Glucose 6-phosphate <=> D-Fructose 6-phosphate (R00771, EC 5.3.1.9). Catalysed by transaldolase / glucose-6-phosphate isomerase: GLX_20710.
* 1D-myo-Inositol 3-phosphate <=> myo-Inositol. 1D-myo-Inositol 3-phosphate + H2O <=> myo-Inositol + Orthophosphate (R01187, EC 3.1.3.25). Catalysed by myo-inositol-1(or 4)-monophosphatase: GLX_00450, GLX_20890.
* Starch <=> D-Glucose 1-phosphate. Starch + Orthophosphate <=> Amylose + D-Glucose 1-phosphate (R02111, EC 2.4.1.1). Catalysed by 4-alpha-glucanotransferase: GLX_01500.
* alpha,alpha-Trehalose <=> D-Glucose. alpha,alpha-Trehalose + H2O <=> 2 D-Glucose (R00010, EC 3.2.1.28). Catalysed by alpha,alpha-trehalase: GLX_19120.
* L-Homoserine <=> O-Succinyl-L-homoserine. Succinyl-CoA + L-Homoserine <=> CoA + O-Succinyl-L-homoserine (R01777, EC 2.3.1.46). Catalysed by homoserine O-acetyltransferase/O-succinyltransferase: GLX_08580.
* Succinate <=> Succinyl-CoA. ATP + Succinate + CoA <=> ADP + Orthophosphate + Succinyl-CoA (R00405, EC 6.2.1.5). Catalysed by succinyl-CoA synthetase alpha subunit: GLX_00320; succinyl-CoA synthetase beta subunit: GLX_00330.
* Succinate <=> Fumarate. Quinone + Succinate <=> Hydroquinone + Fumarate (R02164, EC 1.3.5.1). Catalysed by succinate dehydrogenase flavoprotein subunit: GLX_19720; succinate dehydrogenase iron-sulfur subunit: GLX_19710; succinate dehydrogenase cytochrome b subunit: GLX_19740; succinate dehydrogenase membrane anchor subunit: GLX_19730.
* Succinate <=> Succinyl-CoA. Succinyl-CoA + Acetate <=> Acetyl-CoA + Succinate (R10343, EC 2.8.3.18). Catalysed by succinyl-CoA:acetate CoA-transferase: GLX_06800.
* L-Threonine <=> 2-Oxobutanoate. L-Threonine <=> 2-Oxobutanoate + Ammonia (R00996, EC 4.3.1.19). Catalysed by threonine dehydratase: GLX_10030.
* Fe-coproporphyrin III <=> Coproporphyrin III. Fe-coproporphyrin III + 2 H+ <=> Coproporphyrin III + Fe2+ (R11329, EC 4.99.1.9). Catalysed by protoporphyrin/coproporphyrin ferrochelatase: GLX_19240.
* Aminofructose 6-phosphate <=> Iminoerythrose 4-phosphate. Aminofructose 6-phosphate + D-Ribose 5-phosphate <=> Iminoerythrose 4-phosphate + Sedoheptulose 7-phosphate (R06590, EC 2.2.1.1). Catalysed by transketolase: GLX_20700, GLX_24650.
* AMP <=> ADP. ATP + AMP <=> 2 ADP (R00127, EC 2.7.4.3). Catalysed by adenylate kinase: GLX_10460.
* IMP <=> 1-(5'-Phosphoribosyl)-5-formamido-4-imidazolecarboxamide. IMP + H2O <=> 1-(5'-Phosphoribosyl)-5-formamido-4-imidazolecarboxamide (R01127, EC 3.5.4.10). Catalysed by phosphoribosylaminoimidazolecarboxamide formyltransferase / IMP cyclohydrolase: GLX_17820.
* IMP <=> Xanthosine 5'-phosphate. IMP + NAD+ + H2O <=> Xanthosine 5'-phosphate + NADH + H+ (R01130, EC 1.1.1.205). Catalysed by IMP dehydrogenase: GLX_07020.
* Xanthosine 5'-phosphate <=> Xanthine. Xanthosine 5'-phosphate + Diphosphate <=> Xanthine + 5-Phospho-alpha-D-ribose 1-diphosphate (R02142, EC 2.4.2.22). Catalysed by xanthine phosphoribosyltransferase: GLX_08430.
* L-Asparagine <=> L-Aspartate. L-Asparagine + H2O <=> L-Aspartate + Ammonia (R00485, EC 3.5.1.1). Catalysed by L-asparaginase: GLX_11450.
* Sulfate <=> Adenylyl sulfate. ATP + Sulfate <=> Diphosphate + Adenylyl sulfate (R00529, EC 2.7.7.4). Catalysed by bifunctional enzyme CysN/CysC: GLX_06220; sulfate adenylyltransferase subunit 2: GLX_06210.
* Ethanol <=> Acetaldehyde. Ethanol + NADP+ <=> Acetaldehyde + NADPH + H+ (R00746, EC 1.1.1.2). Catalysed by alcohol dehydrogenase (NADP+): GLX_03680.
* Ethanol <=> Acetaldehyde. Ethanol + NAD+ <=> Acetaldehyde + NADH + H+ (R00754, EC 1.1.1.1). Catalysed by S-(hydroxymethyl)glutathione dehydrogenase / alcohol dehydrogenase: GLX_06680; alcohol dehydrogenase, propanol-preferring: GLX_07290, GLX_21790.
* 5-Phosphoribosylamine <=> 5-Phospho-alpha-D-ribose 1-diphosphate. 5-Phosphoribosylamine + Diphosphate + L-Glutamate <=> L-Glutamine + 5-Phospho-alpha-D-ribose 1-diphosphate + H2O (R01072, EC 2.4.2.14). Catalysed by amidophosphoribosyltransferase: GLX_20270.
* L-Leucine <=> 4-Methyl-2-oxopentanoate. L-Leucine + 2-Oxoglutarate <=> 4-Methyl-2-oxopentanoate + L-Glutamate (R01090, EC 2.6.1.42). Catalysed by branched-chain amino acid aminotransferase: GLX_17830, GLX_20070.
* alpha-D-Glucose <=> beta-D-Glucose (R01602, EC 5.1.3.3). Catalysed by aldose 1-epimerase: GLX_14970, GLX_26160.
* beta-D-Glucose <=> beta-D-Glucose 6-phosphate. ATP + beta-D-Glucose <=> ADP + beta-D-Glucose 6-phosphate (R01600, EC 2.7.1.2). Catalysed by glucokinase: GLX_27370.
* Apo-[acyl-carrier protein] <=> Acyl-carrier protein. CoA + Apo-[acyl-carrier protein] <=> Adenosine 3',5'-bisphosphate + Acyl-carrier protein (R01625, EC 2.7.8.7). Catalysed by holo-[acyl-carrier protein] synthase: GLX_25730.
* alpha-D-Glucose <=> alpha-D-Glucose 6-phosphate. ATP + alpha-D-Glucose <=> ADP + alpha-D-Glucose 6-phosphate (R01786, EC 2.7.1.2). Catalysed by glucokinase: GLX_27370.
* N-Acetylornithine <=> N-Acetyl-L-glutamate 5-semialdehyde. N-Acetylornithine + 2-Oxoglutarate <=> N-Acetyl-L-glutamate 5-semialdehyde + L-Glutamate (R02283, EC 2.6.1.11). Catalysed by acetylornithine/N-succinyldiaminopimelate aminotransferase: GLX_12720.
* Prunasin <=> Mandelonitrile. Prunasin + H2O <=> Mandelonitrile + D-Glucose (R02558, EC 3.2.1.21). Catalysed by beta-glucosidase: GLX_23850, GLX_25110.
* Prunasin <=> Amygdalin. Prunasin + D-Glucose <=> Amygdalin + H2O (R02985, EC 3.2.1.21). Catalysed by beta-glucosidase: GLX_23850, GLX_25110.
* 5-Phosphoribosylamine <=> 5'-Phosphoribosylglycinamide. ATP + 5-Phosphoribosylamine + Glycine <=> ADP + Orthophosphate + 5'-Phosphoribosylglycinamide (R04144, EC 6.3.4.13). Catalysed by phosphoribosylamine---glycine ligase: GLX_20200.
* 5'-Phosphoribosylglycinamide <=> 5'-Phosphoribosyl-N-formylglycinamide. 10-Formyltetrahydrofolate + 5'-Phosphoribosylglycinamide <=> Tetrahydrofolate + 5'-Phosphoribosyl-N-formylglycinamide (R04325, EC 2.1.2.2). Catalysed by phosphoribosylglycinamide formyltransferase 1: GLX_26830.
* 5'-Phosphoribosyl-N-formylglycinamide <=> 2-(Formamido)-N1-(5'-phosphoribosyl)acetamidine. ATP + 5'-Phosphoribosyl-N-formylglycinamide + L-Glutamine + H2O <=> ADP + Orthophosphate + 2-(Formamido)-N1-(5'-phosphoribosyl)acetamidine + L-Glutamate (R04463, EC 6.3.5.3). Catalysed by phosphoribosylformylglycinamidine synthase subunit PurS: GLX_07420; phosphoribosylformylglycinamidine synthase subunit PurQ / glutaminase: GLX_07400; phosphoribosylformylglycinamidine synthase subunit PurL: GLX_07390.
* 2-(Formamido)-N1-(5'-phosphoribosyl)acetamidine <=> Aminoimidazole ribotide. ATP + 2-(Formamido)-N1-(5'-phosphoribosyl)acetamidine <=> ADP + Orthophosphate + Aminoimidazole ribotide (R04208, EC 6.3.3.1). Catalysed by phosphoribosylformylglycinamidine cyclo-ligase: GLX_26840.
* Aminoimidazole ribotide <=> 5-Carboxyamino-1-(5-phospho-D-ribosyl)imidazole. ATP + Aminoimidazole ribotide + HCO3- <=> ADP + Orthophosphate + 5-Carboxyamino-1-(5-phospho-D-ribosyl)imidazole (R07404, EC 6.3.4.18). Catalysed by 5-(carboxyamino)imidazole ribonucleotide synthase: GLX_27100.
* 5-Carboxyamino-1-(5-phospho-D-ribosyl)imidazole <=> 1-(5-Phospho-D-ribosyl)-5-amino-4-imidazolecarboxylate (R07405, EC 5.4.99.18). Catalysed by 5-(carboxyamino)imidazole ribonucleotide mutase: GLX_27110.
* 1-(5-Phospho-D-ribosyl)-5-amino-4-imidazolecarboxylate <=> 1-(5'-Phosphoribosyl)-5-amino-4-(N-succinocarboxamide)-imidazole. ATP + 1-(5-Phospho-D-ribosyl)-5-amino-4-imidazolecarboxylate + L-Aspartate <=> ADP + Orthophosphate + 1-(5'-Phosphoribosyl)-5-amino-4-(N-succinocarboxamide)-imidazole (R04591, EC 6.3.2.6). Catalysed by phosphoribosylaminoimidazole-succinocarboxamide synthase: GLX_07430.
* 1-(5'-Phosphoribosyl)-5-amino-4-(N-succinocarboxamide)-imidazole <=> 1-(5'-Phosphoribosyl)-5-amino-4-imidazolecarboxamide. 1-(5'-Phosphoribosyl)-5-amino-4-(N-succinocarboxamide)-imidazole <=> Fumarate + 1-(5'-Phosphoribosyl)-5-amino-4-imidazolecarboxamide (R04559, EC 4.3.2.2). Catalysed by adenylosuccinate lyase: GLX_07450.
* 1-(5'-Phosphoribosyl)-5-amino-4-imidazolecarboxamide <=> 1-(5'-Phosphoribosyl)-5-formamido-4-imidazolecarboxamide. 10-Formyltetrahydrofolate + 1-(5'-Phosphoribosyl)-5-amino-4-imidazolecarboxamide <=> Tetrahydrofolate + 1-(5'-Phosphoribosyl)-5-formamido-4-imidazolecarboxamide (R04560, EC 2.1.2.3). Catalysed by phosphoribosylaminoimidazolecarboxamide formyltransferase / IMP cyclohydrolase: GLX_17820.
* 2-Octaprenyl-6-methoxy-1,4-benzoquinone <=> 2-Octaprenyl-3-methyl-6-methoxy-1,4-benzoquinone. 2-Octaprenyl-6-methoxy-1,4-benzoquinone + S-Adenosyl-L-methionine <=> 2-Octaprenyl-3-methyl-6-methoxy-1,4-benzoquinone + S-Adenosyl-L-homocysteine (R04990). Catalysed by demethylmenaquinone methyltransferase / 2-methoxy-6-polyprenyl-1,4-benzoquinol methylase: GLX_28090.
* 2-Octaprenyl-3-methyl-5-hydroxy-6-methoxy-1,4-benzoquinone <=> Ubiquinone-8. 2-Octaprenyl-3-methyl-5-hydroxy-6-methoxy-1,4-benzoquinone + S-Adenosyl-L-methionine <=> Ubiquinone-8 + S-Adenosyl-L-homocysteine (R05614, EC 2.1.1.64). Catalysed by 2-polyprenyl-6-hydroxyphenyl methylase / 3-demethylubiquinone-9 3-methyltransferase: GLX_05730.
* Diplopterol <=> Squalene. Squalene + H2O <=> Diplopterol (R07323, EC 4.2.1.129). Catalysed by squalene-hopene/tetraprenyl-beta-curcumene cyclase: GLX_03980.
* Ethanol <=> Acetaldehyde. Ethanol + Ubiquinone <=> Acetaldehyde + Ubiquinol (R09479, EC 1.1.5.5). Catalysed by alcohol dehydrogenase (quinone), dehydrogenase subunit: GLX_26610; alcohol dehydrogenase (quinone), cytochrome c subunit: GLX_11300, GLX_26600.
* UDP-glucose <=> D-Glucose 1-phosphate. UTP + D-Glucose 1-phosphate <=> Diphosphate + UDP-glucose (R00289, EC 2.7.7.9). Catalysed by UTP--glucose-1-phosphate uridylyltransferase: GLX_05630.
* D-Fructose <=> D-Fructose 6-phosphate. ATP + D-Fructose <=> ADP + D-Fructose 6-phosphate (R00760, EC 2.7.1.4). Catalysed by fructokinase: GLX_06550.
* UDP-glucose <=> alpha,alpha'-Trehalose 6-phosphate. UDP-glucose + alpha-D-Glucose 6-phosphate <=> UDP + alpha,alpha'-Trehalose 6-phosphate (R02737, EC 2.4.1.15). Catalysed by trehalose 6-phosphate synthase: GLX_21880, GLX_27230.
* alpha,alpha'-Trehalose 6-phosphate <=> alpha,alpha-Trehalose. alpha,alpha'-Trehalose 6-phosphate + H2O <=> alpha,alpha-Trehalose + Orthophosphate (R02778, EC 3.1.3.12). Catalysed by trehalose 6-phosphate phosphatase: GLX_21870.
* Prephytoene diphosphate <=> all-trans-Phytoene + Diphosphate (R07270, EC 2.5.1.32). Catalysed by 15-cis-phytoene synthase: GLX_25650.
* Enzyme N6-(dihydrolipoyl)lysine + NAD+ <=> Enzyme N6-(lipoyl)lysine + NADH + H+ (R07618, EC 1.8.1.4). Catalysed by dihydrolipoyl dehydrogenase: GLX_07530, GLX_19840.

Other genes on the map
* GLX_11500: pyruvate phosphate dikinase [K01006; EC 2.7.9.1]
* GLX_13670: pyruvate decarboxylase [K01568; EC 4.1.1.1]
* GLX_09080: fatty acid/phospholipid synthesis protein [K03621; EC 2.3.1.274]
* GLX_04310: glucose dehydrogenase [K08261; EC 1.1.99.21, 1.1.99.22]
* GLX_04300: glucose dehydrogenase [K28751; EC 1.1.99.21, 1.1.99.22]

This pathway is Biosynthesis of secondary metabolites - Komagataeibacter medellinensis.
KEGG pathway gxy01110

Modules complete in this genome
* Valine/isoleucine biosynthesis, pyruvate => valine / 2-oxobutanoate => isoleucine (M00019)
* Cysteine biosynthesis, serine => cysteine (M00021)
* Shikimate pathway, phosphoenolpyruvate + erythrose-4P => chorismate (M00022)
* Tryptophan biosynthesis, chorismate => tryptophan (M00023)
* Histidine biosynthesis, PRPP => histidine (M00026)
* Threonine biosynthesis, aspartate => homoserine => threonine (M00018)
* Leucine biosynthesis, 2-oxoisovalerate => 2-oxoisocaproate (M00432)
* dTDP-L-Rha biosynthesis, Glc-1P => dTDP-L-Rha (M00793)
